De Novo Triacylglycerol Biosynthesis TG(20:0/18:1(9Z)/20:1(11Z)) (SMP0019097, PW019972)

Organism: Homo sapiens
Category: Metabolite Pathway / Metabolic

Summary:
A triglyceride (TG, triacylglycerol, TAG, or triacylglyceride) is an ester derived from glycerol and three fatty acids. Triglycerides are the main constituents of body fat in humans and other animals, as well as vegetable fat. They are also present in the blood to enable the bidirectional transference of adipose fat and blood glucose from the liver, and are a major component of human skin oils. (Wikipedia) De novo biosynthesis of triglycerides is also known as the phosphatidic acid pathway, and it is mainly associated with the liver and adipose tissue. All membrane-localized enzymes are coloured dark green in the image. First, dihydroxyacetone phosphate (or glycerone phosphate) from glycolysis is used by the cytosolic enzyme glycerol-3-phosphate dehydrogenase [NAD(+)] to synthesize sn-glycerol 3-phosphate. Second, the mitochondrial outer membrane enzyme glycerol-3-phosphate acyltransferase esterifies an acyl-group to the sn-1 position of sn-glycerol 3-phosphate to form 1-acyl-sn-glycerol 3-phosphate (lysophosphatidic acid or LPA). The next three steps are localized to the endoplasmic reticulum membrane. The enzyme 1-acyl-sn-glycerol-3-phosphate acyltransferase converts LPA into phosphatidic acid (1,2-diacyl-sn-glycerol 3-phosphate) by esterifying an acyl-group to the sn-2 position of the glycerol backbone. Next, magnesium-dependent phosphatidate phosphatase catalyzes the conversion of phosphatidic acid into diacylglycerol. Last, the enzyme diacylglycerol O-acyltransferase synthesizes triacylglycerol from diacylglycerol and a fatty acyl-CoA.

Proteins:
Glycerol-3-phosphate acyltransferase 1, mitochondrial (GPAM, Q9HCL2); Glycerol-3-phosphate dehydrogenase [NAD(+)], cytoplasmic (GPD1, P21695); 1-acyl-sn-glycerol-3-phosphate acyltransferase alpha (AGPAT1, Q99943); Diacylglycerol O-acyltransferase 1 (DGAT1, O75907); Phosphatidate phosphatase LPIN1 (LPIN1, Q14693)

Metabolites:
Coenzyme A; DG(20:0/18:1(9Z)/0:0); Dihydroxyacetone phosphate; Eicosanoyl-CoA; Glycerol 3-phosphate; Gondoyl-CoA; Hydrogen Ion; LPA(20:0/0:0); NAD; NADH; Oleoyl-CoA; PA(20:0/18:1(9Z)); Phosphate; TG(20:0/18:1(9Z)/20:1(11Z)); Water

Reactions:
1. NADH + Dihydroxyacetone phosphate + Hydrogen Ion => NAD + Glycerol 3-phosphate; catalyst: Glycerol-3-phosphate dehydrogenase [NAD(+)], cytoplasmic (GPD1)
2. Eicosanoyl-CoA + Glycerol 3-phosphate => Coenzyme A + LPA(20:0/0:0); catalyst: Glycerol-3-phosphate acyltransferase 1, mitochondrial (GPAM)
3. LPA(20:0/0:0) + Oleoyl-CoA => Coenzyme A + PA(20:0/18:1(9Z)); catalyst: 1-acyl-sn-glycerol-3-phosphate acyltransferase alpha (AGPAT1)
4. Water + PA(20:0/18:1(9Z)) => DG(20:0/18:1(9Z)/0:0) + Phosphate; catalyst: Phosphatidate phosphatase LPIN1 (LPIN1)
5. Gondoyl-CoA + DG(20:0/18:1(9Z)/0:0) => Coenzyme A + TG(20:0/18:1(9Z)/20:1(11Z)); catalyst: Diacylglycerol O-acyltransferase 1 (DGAT1)

Linked pathways:
Glycolysis via Dihydroxyacetone phosphate

References:
PMID 18238778, PMID 21873652, PMID 16214399, PMID 8944226, PMID 24549054, PMID 7772607, PMID 14702039, PMID 17974005